Fatty acid metabolism - Mannheimia haemolytica USDA-ARS-USMARC-184
KEGG pathway mhat01212
Organism: Mannheimia haemolytica USDA-ARS-USMARC-184 (Prokaryotes > Bacteria > other Gammaproteobacteria > Mannheimia)
The steps and any description are KEGG's general ones. This genome's genes are matched to them by orthology.
Class: Pathway map

Fatty acid biosynthesis, elongation (module M00083, complete in this genome):
1. Acetyl-[acyl-carrier protein] + Malonyl-[acyl-carrier protein] => Acetoacetyl-[acp]. Acetyl-[acyl-carrier protein] + Malonyl-[acyl-carrier protein] <=> Acetoacetyl-[acp] + CO2 + Acyl-carrier protein (R04355, EC 2.3.1.179, 2.3.1.41). Catalysed by 3-oxoacyl-[acyl-carrier-protein] synthase I: fabB (B824_19290), B824_3240; 3-oxoacyl-[acyl-carrier-protein] synthase II: B824_3280.
2. Acetoacetyl-[acp] => (3R)-3-Hydroxybutanoyl-[acyl-carrier protein]. (3R)-3-Hydroxybutanoyl-[acyl-carrier protein] + NADP+ <=> Acetoacetyl-[acp] + NADPH + H+ (R04533, EC 1.1.1.100). Catalysed by 3-oxoacyl-[acyl-carrier protein] reductase: fabG (B824_3270), fabG (B824_4030).
3. (3R)-3-Hydroxybutanoyl-[acyl-carrier protein] => But-2-enoyl-[acyl-carrier protein]. (3R)-3-Hydroxybutanoyl-[acyl-carrier protein] <=> But-2-enoyl-[acyl-carrier protein] + H2O (R04428, EC 4.2.1.59). Catalysed by 3-hydroxyacyl-[acyl-carrier protein] dehydratase / trans-2-decenoyl-[acyl-carrier protein] isomerase: fabA (B824_3110); 3-hydroxyacyl-[acyl-carrier-protein] dehydratase: fabZ (B824_10460).
4. But-2-enoyl-[acyl-carrier protein] => Butyryl-[acp]. Butyryl-[acp] + NAD+ <=> But-2-enoyl-[acyl-carrier protein] + NADH + H+ (R04429, EC 1.3.1.9). Catalysed by enoyl-[acyl-carrier protein] reductase I: B824_11900. Alternatively: Butyryl-[acp] + NADP+ <=> But-2-enoyl-[acyl-carrier protein] + NADPH + H+ (R04430, EC 1.3.1.10). Catalysed by enoyl-[acyl-carrier protein] reductase I: B824_11900.
5. Butyryl-[acp] + Malonyl-[acyl-carrier protein] => 3-Oxohexanoyl-[acp]. Butyryl-[acp] + Malonyl-[acyl-carrier protein] <=> 3-Oxohexanoyl-[acp] + CO2 + Acyl-carrier protein (R04952, EC 2.3.1.179, 2.3.1.41). Catalysed by 3-oxoacyl-[acyl-carrier-protein] synthase I: fabB, B824_3240; 3-oxoacyl-[acyl-carrier-protein] synthase II: B824_3280.
6. 3-Oxohexanoyl-[acp] => (3R)-3-Hydroxyhexanoyl-[acyl-carrier protein]. (3R)-3-Hydroxyhexanoyl-[acyl-carrier protein] + NADP+ <=> 3-Oxohexanoyl-[acp] + NADPH + H+ (R04953, EC 1.1.1.100). Catalysed by 3-oxoacyl-[acyl-carrier protein] reductase: fabG.
7. (3R)-3-Hydroxyhexanoyl-[acyl-carrier protein] => trans-Hex-2-enoyl-[acp]. (3R)-3-Hydroxyhexanoyl-[acyl-carrier protein] <=> trans-Hex-2-enoyl-[acp] + H2O (R04954, EC 4.2.1.59). Catalysed by 3-hydroxyacyl-[acyl-carrier protein] dehydratase / trans-2-decenoyl-[acyl-carrier protein] isomerase: fabA; 3-hydroxyacyl-[acyl-carrier-protein] dehydratase: fabZ.
8. trans-Hex-2-enoyl-[acp] => Hexanoyl-[acp]. Hexanoyl-[acp] + NAD+ <=> trans-Hex-2-enoyl-[acp] + NADH + H+ (R04955, EC 1.3.1.9). Catalysed by enoyl-[acyl-carrier protein] reductase I: B824_11900. Alternatively: Hexanoyl-[acp] + NADP+ <=> trans-Hex-2-enoyl-[acp] + NADPH + H+ (R04956, EC 1.3.1.10). Catalysed by enoyl-[acyl-carrier protein] reductase I: B824_11900.
9. Hexanoyl-[acp] + Malonyl-[acyl-carrier protein] => 3-Oxooctanoyl-[acp]. Hexanoyl-[acp] + Malonyl-[acyl-carrier protein] <=> 3-Oxooctanoyl-[acp] + CO2 + Acyl-carrier protein (R04957, EC 2.3.1.179, 2.3.1.41). Catalysed by 3-oxoacyl-[acyl-carrier-protein] synthase I: fabB, B824_3240; 3-oxoacyl-[acyl-carrier-protein] synthase II: B824_3280.
10. 3-Oxooctanoyl-[acp] => (3R)-3-Hydroxyoctanoyl-[acyl-carrier protein]. (3R)-3-Hydroxyoctanoyl-[acyl-carrier protein] + NADP+ <=> 3-Oxooctanoyl-[acp] + NADPH + H+ (R04536, EC 1.1.1.100). Catalysed by 3-oxoacyl-[acyl-carrier protein] reductase: fabG.
11. (3R)-3-Hydroxyoctanoyl-[acyl-carrier protein] => trans-Oct-2-enoyl-[acp]. (3R)-3-Hydroxyoctanoyl-[acyl-carrier protein] <=> trans-Oct-2-enoyl-[acp] + H2O (R04537, EC 4.2.1.59). Catalysed by 3-hydroxyacyl-[acyl-carrier protein] dehydratase / trans-2-decenoyl-[acyl-carrier protein] isomerase: fabA; 3-hydroxyacyl-[acyl-carrier-protein] dehydratase: fabZ.
12. trans-Oct-2-enoyl-[acp] => Octanoyl-[acp]. Octanoyl-[acp] + NAD+ <=> trans-Oct-2-enoyl-[acp] + NADH + H+ (R04958, EC 1.3.1.9). Catalysed by enoyl-[acyl-carrier protein] reductase I: B824_11900. Alternatively: Octanoyl-[acp] + NADP+ <=> trans-Oct-2-enoyl-[acp] + NADPH + H+ (R04959, EC 1.3.1.10). Catalysed by enoyl-[acyl-carrier protein] reductase I: B824_11900.
13. Octanoyl-[acp] + Malonyl-[acyl-carrier protein] => 3-Oxodecanoyl-[acp]. Octanoyl-[acp] + Malonyl-[acyl-carrier protein] <=> 3-Oxodecanoyl-[acp] + CO2 + Acyl-carrier protein (R04960, EC 2.3.1.179, 2.3.1.41). Catalysed by 3-oxoacyl-[acyl-carrier-protein] synthase I: fabB, B824_3240; 3-oxoacyl-[acyl-carrier-protein] synthase II: B824_3280.
14. 3-Oxodecanoyl-[acp] => (3R)-3-Hydroxydecanoyl-[acyl-carrier protein]. (3R)-3-Hydroxydecanoyl-[acyl-carrier protein] + NADP+ <=> 3-Oxodecanoyl-[acp] + NADPH (R04534, EC 1.1.1.100). Catalysed by 3-oxoacyl-[acyl-carrier protein] reductase: fabG.
15. (3R)-3-Hydroxydecanoyl-[acyl-carrier protein] => trans-Dec-2-enoyl-[acp]. (3R)-3-Hydroxydecanoyl-[acyl-carrier protein] <=> trans-Dec-2-enoyl-[acp] + H2O (R04535, EC 4.2.1.59). Catalysed by 3-hydroxyacyl-[acyl-carrier protein] dehydratase / trans-2-decenoyl-[acyl-carrier protein] isomerase: fabA; 3-hydroxyacyl-[acyl-carrier-protein] dehydratase: fabZ.
16. trans-Dec-2-enoyl-[acp] => Decanoyl-[acp]. Decanoyl-[acp] + NAD+ <=> trans-Dec-2-enoyl-[acp] + NADH + H+ (R04961, EC 1.3.1.9). Catalysed by enoyl-[acyl-carrier protein] reductase I: B824_11900. Alternatively: Decanoyl-[acp] + NADP+ <=> trans-Dec-2-enoyl-[acp] + NADPH + H+ (R04962, EC 1.3.1.10). Catalysed by enoyl-[acyl-carrier protein] reductase I: B824_11900.
17. Decanoyl-[acp] + Malonyl-[acyl-carrier protein] => 3-Oxododecanoyl-[acp]. Decanoyl-[acp] + Malonyl-[acyl-carrier protein] <=> 3-Oxododecanoyl-[acp] + CO2 + Acyl-carrier protein (R04963, EC 2.3.1.179, 2.3.1.41). Catalysed by 3-oxoacyl-[acyl-carrier-protein] synthase I: fabB, B824_3240; 3-oxoacyl-[acyl-carrier-protein] synthase II: B824_3280.
18. 3-Oxododecanoyl-[acp] => (3R)-3-Hydroxydodecanoyl-[acyl-carrier protein]. (3R)-3-Hydroxydodecanoyl-[acyl-carrier protein] + NADP+ <=> 3-Oxododecanoyl-[acp] + NADPH + H+ (R04964, EC 1.1.1.100). Catalysed by 3-oxoacyl-[acyl-carrier protein] reductase: fabG.
19. (3R)-3-Hydroxydodecanoyl-[acyl-carrier protein] => trans-Dodec-2-enoyl-[acp]. (3R)-3-Hydroxydodecanoyl-[acyl-carrier protein] <=> trans-Dodec-2-enoyl-[acp] + H2O (R04965, EC 4.2.1.59). Catalysed by 3-hydroxyacyl-[acyl-carrier protein] dehydratase / trans-2-decenoyl-[acyl-carrier protein] isomerase: fabA; 3-hydroxyacyl-[acyl-carrier-protein] dehydratase: fabZ.
20. trans-Dodec-2-enoyl-[acp] => Dodecanoyl-[acyl-carrier protein]. Dodecanoyl-[acyl-carrier protein] + NAD+ <=> trans-Dodec-2-enoyl-[acp] + NADH + H+ (R04724, EC 1.3.1.9). Catalysed by enoyl-[acyl-carrier protein] reductase I: B824_11900. Alternatively: Dodecanoyl-[acyl-carrier protein] + NADP+ <=> trans-Dodec-2-enoyl-[acp] + NADPH + H+ (R04725, EC 1.3.1.10). Catalysed by enoyl-[acyl-carrier protein] reductase I: B824_11900.
21. Dodecanoyl-[acyl-carrier protein] + Malonyl-[acyl-carrier protein] => 3-Oxotetradecanoyl-[acp]. Dodecanoyl-[acyl-carrier protein] + Malonyl-[acyl-carrier protein] <=> 3-Oxotetradecanoyl-[acp] + CO2 + Acyl-carrier protein (R04726, EC 2.3.1.179, 2.3.1.41). Catalysed by 3-oxoacyl-[acyl-carrier-protein] synthase I: fabB, B824_3240; 3-oxoacyl-[acyl-carrier-protein] synthase II: B824_3280.
22. 3-Oxotetradecanoyl-[acp] => (3R)-3-Hydroxytetradecanoyl-[acyl-carrier protein]. (3R)-3-Hydroxytetradecanoyl-[acyl-carrier protein] + NADP+ <=> 3-Oxotetradecanoyl-[acp] + NADPH + H+ (R04566, EC 1.1.1.100). Catalysed by 3-oxoacyl-[acyl-carrier protein] reductase: fabG.
23. (3R)-3-Hydroxytetradecanoyl-[acyl-carrier protein] => trans-Tetradec-2-enoyl-[acp]. (3R)-3-Hydroxytetradecanoyl-[acyl-carrier protein] <=> trans-Tetradec-2-enoyl-[acp] + H2O (R04568, EC 4.2.1.59). Catalysed by 3-hydroxyacyl-[acyl-carrier protein] dehydratase / trans-2-decenoyl-[acyl-carrier protein] isomerase: fabA; 3-hydroxyacyl-[acyl-carrier-protein] dehydratase: fabZ.
24. trans-Tetradec-2-enoyl-[acp] => Tetradecanoyl-[acp]. Tetradecanoyl-[acp] + NAD+ <=> trans-Tetradec-2-enoyl-[acp] + NADH + H+ (R04966, EC 1.3.1.9). Catalysed by enoyl-[acyl-carrier protein] reductase I: B824_11900. Alternatively: Tetradecanoyl-[acp] + NADP+ <=> trans-Tetradec-2-enoyl-[acp] + NADPH + H+ (R04967, EC 1.3.1.10). Catalysed by enoyl-[acyl-carrier protein] reductase I: B824_11900.
25. Tetradecanoyl-[acp] + Malonyl-[acyl-carrier protein] => 3-Oxohexadecanoyl-[acp]. Tetradecanoyl-[acp] + Malonyl-[acyl-carrier protein] <=> 3-Oxohexadecanoyl-[acp] + CO2 + Acyl-carrier protein (R04968, EC 2.3.1.179, 2.3.1.41). Catalysed by 3-oxoacyl-[acyl-carrier-protein] synthase I: fabB, B824_3240; 3-oxoacyl-[acyl-carrier-protein] synthase II: B824_3280.
26. 3-Oxohexadecanoyl-[acp] => (3R)-3-Hydroxypalmitoyl-[acyl-carrier protein]. (3R)-3-Hydroxypalmitoyl-[acyl-carrier protein] + NADP+ <=> 3-Oxohexadecanoyl-[acp] + NADPH + H+ (R04543, EC 1.1.1.100). Catalysed by 3-oxoacyl-[acyl-carrier protein] reductase: fabG.
27. (3R)-3-Hydroxypalmitoyl-[acyl-carrier protein] => trans-Hexadec-2-enoyl-[acp]. (3R)-3-Hydroxypalmitoyl-[acyl-carrier protein] <=> trans-Hexadec-2-enoyl-[acp] + H2O (R04544, EC 4.2.1.59). Catalysed by 3-hydroxyacyl-[acyl-carrier protein] dehydratase / trans-2-decenoyl-[acyl-carrier protein] isomerase: fabA; 3-hydroxyacyl-[acyl-carrier-protein] dehydratase: fabZ.
28. trans-Hexadec-2-enoyl-[acp] => Hexadecanoyl-[acp]. Hexadecanoyl-[acp] + NAD+ <=> trans-Hexadec-2-enoyl-[acp] + NADH + H+ (R04969, EC 1.3.1.9). Catalysed by enoyl-[acyl-carrier protein] reductase I: B824_11900. Alternatively: Hexadecanoyl-[acp] + NADP+ <=> trans-Hexadec-2-enoyl-[acp] + NADPH + H+ (R04970, EC 1.3.1.10). Catalysed by enoyl-[acyl-carrier protein] reductase I: B824_11900.

Fatty acid biosynthesis, initiation (module M00082, complete in this genome):
1. Acetyl-CoA => Malonyl-CoA. ATP + Acetyl-CoA + HCO3- <=> ADP + Orthophosphate + Malonyl-CoA (R00742, EC 6.4.1.2). Catalysed by acetyl-CoA carboxylase, biotin carboxylase subunit: accC (B824_24010); acetyl-CoA carboxylase carboxyl transferase subunit alpha: B824_3000; acetyl-CoA carboxylase carboxyl transferase subunit beta: accD (B824_12860); acetyl-CoA carboxylase biotin carboxyl carrier protein: accB (B824_24000).
2. Malonyl-CoA => Malonyl-[acyl-carrier protein]. Malonyl-CoA + Acyl-carrier protein <=> CoA + Malonyl-[acyl-carrier protein] (R01626, EC 2.3.1.39). Catalysed by [acyl-carrier-protein] S-malonyltransferase: fabD (B824_4010).
3. From the substrate of step 1: Acetyl-CoA => Acetyl-[acyl-carrier protein]. Reaction R01624. No gene is listed for this step.
4. Acetyl-[acyl-carrier protein] + Malonyl-[acyl-carrier protein] => Acetoacetyl-[acp]. Reaction R04355 (fabB, B824_3240, B824_3280), as in step 1 of module M00083.
  Alternative to steps 3-4: Acetyl-CoA + Malonyl-[acyl-carrier protein] => Acetoacetyl-[acp]. Acetyl-CoA + Malonyl-[acyl-carrier protein] <=> Acetoacetyl-[acp] + CoA + CO2 (R10707, EC 2.3.1.180). Catalysed by 3-oxoacyl-[acyl-carrier-protein] synthase III: B824_3300, B824_5160.

Further reactions:
  Hexadecanoic acid => Palmitoyl-CoA. ATP + Hexadecanoic acid + CoA <=> AMP + Palmitoyl-CoA + Diphosphate (R01280, EC 6.2.1.3). Catalysed by long-chain-fatty-acid---CoA ligase: B824_18800, fadD (B824_9120).
  Hexadecanoyl-[acp] => 3-Oxostearoyl-[acp]. Hexadecanoyl-[acp] + Malonyl-[acyl-carrier protein] <=> 3-Oxostearoyl-[acp] + Acyl-carrier protein + CO2 (R07762, EC 2.3.1.179, 2.3.1.41). Catalysed by 3-oxoacyl-[acyl-carrier-protein] synthase I: fabB, B824_3240; 3-oxoacyl-[acyl-carrier-protein] synthase II: B824_3280.
  3-Oxostearoyl-[acp] => (3R)-3-Hydroxyoctadecanoyl-[acyl-carrier protein]. 3-Oxostearoyl-[acp] + NADPH + H+ <=> (3R)-3-Hydroxyoctadecanoyl-[acyl-carrier protein] + NADP+ (R07763, EC 1.1.1.100). Catalysed by 3-oxoacyl-[acyl-carrier protein] reductase: fabG.
  (3R)-3-Hydroxyoctadecanoyl-[acyl-carrier protein] => (2E)-Octadecenoyl-[acp]. (3R)-3-Hydroxyoctadecanoyl-[acyl-carrier protein] <=> (2E)-Octadecenoyl-[acp] + H2O (R07764, EC 2.3.1.-, 4.2.1.-). Catalysed by 3-hydroxyacyl-[acyl-carrier-protein] dehydratase: fabZ.
  (2E)-Octadecenoyl-[acp] => Octadecanoyl-[acyl-carrier protein]. (2E)-Octadecenoyl-[acp] + NADH + H+ <=> Octadecanoyl-[acyl-carrier protein] + NAD+ (R07765, EC 1.3.1.9). Catalysed by enoyl-[acyl-carrier protein] reductase I: B824_11900.

Modules complete in this genome:
  beta-Oxidation, acyl-CoA synthesis (M00086)
  Fatty acid biosynthesis, initiation (M00082)
  Fatty acid biosynthesis, elongation (M00083)
